noradrenaline and adrenaline degradation in Stanieria cyanosphaera
Subsystem of Stanieria-Cyanosphaera (paromita98/RECONSTRUCTION-OF-GENOME-SCALE-METABOLIC-MODEL), a genome-scale metabolic model of Stanieria cyanosphaera. It holds 69 reactions and 4 genes.

1. 2,5-dioxopentanoate:NADP+ 5-oxidoreductase (rxn00196_c0), EC 1.2.1.26
   H2O + NADP + 2,5-Dioxopentanoate ⇌ 2 H+ + 2-Oxoglutarate + NADPH  (cytosol)
   Genes: NC_019748_1_2866264_2867790
   KEGG R00264; MetaNetX MNXR106443

2. Ethanol:NAD+ oxidoreductase (rxn00543_c0), EC 1.1.1.1
   NAD + Ethanol ⇌ H+ + NADH + Acetaldehyde  (cytosol)
   Genes: NC_019748_1_3754520_3757081 or NC_019748_1_3991164_3990058
   KEGG R00754; MetaNetX MNXR95725

3. Acetaldehyde:NAD+ oxidoreductase (rxn00506_c0), EC 1.2.1.3, 1.1.1.70
   H2O + NAD + Acetaldehyde → 2 H+ + NADH + Acetate  (cytosol)
   Genes: NC_019748_1_2866264_2867790
   KEGG R00710; MetaNetX MNXR95749

4. S-Adenosyl-L-methionine:catechol O-methyltransferase (rxn00596_c0), EC 2.1.1.6
   S-Adenosyl-L-methionine + Catechol ⇌ H+ + S-Adenosyl-homocysteine + Guaiacol  (cytosol)
   KEGG R00827, R07330; MetaNetX MNXR106709

5. S-Adenosyl-L-methionine:phenylethanolamine N-methyltransferase (rxn01837_c0), EC 2.1.1.28
   S-Adenosyl-L-methionine + Arterenol ⇌ H+ + S-Adenosyl-homocysteine + L-Adrenaline  (cytosol)
   KEGG R02533; MetaNetX MNXR107565

6. S-Adenosyl-L-methionine:catechol O-methyltransferase (rxn01838_c0), EC 2.1.1.6
   S-Adenosyl-L-methionine + Arterenol ⇌ H+ + S-Adenosyl-homocysteine + L-Normetanephrine  (cytosol)
   KEGG R02534; MetaNetX MNXR104267

7. S-Adenosyl-L-methionine:catechol O-methyltransferase (rxn02088_c0), EC 2.1.1.6
   S-Adenosyl-L-methionine + L-Adrenaline ⇌ H+ + S-Adenosyl-homocysteine + L-Metanephrine  (cytosol)
   KEGG R02920; MetaNetX MNXR107826

8. S-Adenosyl-L-methionine:catechol O-methyltransferase (rxn02367_c0), EC 2.1.1.6
   S-Adenosyl-L-methionine + Homoprotocatechuate ⇌ H+ + S-Adenosyl-homocysteine + Homovanillate  (cytosol)
   KEGG R03304; MetaNetX MNXR108084

9. S-Adenosyl-L-methionine:phenylethanolamine N-methyltransferase (rxn02833_c0), EC 2.1.1.28
   S-Adenosyl-L-methionine + Phenylethanolamine ⇌ H+ + S-Adenosyl-homocysteine + N-Methylphenylethanolamine  (cytosol)
   KEGG R04033; MetaNetX MNXR108607

10. S-Adenosyl-L-methionine:catechol O-methyltransferase (rxn02994_c0), EC 2.1.1.6
   S-Adenosyl-L-methionine + Dopamine ⇌ H+ + S-Adenosyl-homocysteine + 3-Methoxytyramine  (cytosol)
   KEGG R04301; MetaNetX MNXR97752

11. S-adenosyl-L-methionine:2-Hydroxyestrone O-methyltransferase (rxn03258_c0), EC 2.1.1.6
   S-Adenosyl-L-methionine + 2-Hydroxyestrone ⇌ H+ + S-Adenosyl-homocysteine + 2-Methoxyestrone  (cytosol)
   KEGG R04762; MetaNetX MNXR103527

12. rxn03260 (rxn03260_c0), EC 2.1.1.6
   S-Adenosyl-L-methionine + 2-OH-Estradiol ⇌ H+ + S-Adenosyl-homocysteine + 2-Methoxyestradiol-17beta  (cytosol)
   KEGG R04764; MetaNetX MNXR103664

13. S-Adenosyl-L-methionine:catechol O-methyltransferase (rxn03334_c0), EC 2.1.1.6
   S-Adenosyl-L-methionine + 3,4-Dihydroxyphenylethyleneglycol ⇌ H+ + S-Adenosyl-homocysteine + 3-Methoxy-4-hydroxyphenylethyleneglycol  (cytosol)
   KEGG R04881; MetaNetX MNXR109187

14. S-Adenosyl-L-methionine:catechol O-methyltransferase (rxn03339_c0), EC 2.1.1.6
   S-Adenosyl-L-methionine + Dihydroxymandelic acid ⇌ H+ + S-Adenosyl-homocysteine + Vanillylmandelic acid  (cytosol)
   KEGG R04887; MetaNetX MNXR109193

15. 3-Methoxy-4-hydroxyphenylglycolaldehyde:NAD+ oxidoreductase (rxn03343_c0), EC 1.2.1.3, 1.1.1.70
   H2O + NAD + 3-Methoxy-4-hydroxyphenylglycolaldehyde ⇌ 2 H+ + NADH + Vanillylmandelic acid  (cytosol)
   Genes: NC_019748_1_2866264_2867790
   KEGG R04891; MetaNetX MNXR109196

16. 3-Methoxytyramine:oxygen oxidoreductase (deaminating) (copper-containing) (rxn03342_c0), EC 1.4.3.4, 1.4.3.9
   H2O + O2 + 3-Methoxytyramine → H2O2 + NH3 + 3-Methoxy-4-hydroxyphenylacetaldehyde  (cytosol)
   KEGG R04890; MetaNetX MNXR94931

17. L-Metanephrine:oxygen oxidoreductase (deaminating) (flavin-containing) (rxn03346_c0), EC 1.4.3.4, 1.4.3.9
   H2O + O2 + L-Metanephrine → H2O2 + Methanamine + 3-Methoxy-4-hydroxyphenylglycolaldehyde  (cytosol)
   KEGG R04894; MetaNetX MNXR109199

18. L-Normetanephrine:oxygen oxidoreductase (deaminating) (copper-containing) (rxn03345_c0), EC 1.4.3.4, 1.4.3.9
   H2O + O2 + L-Normetanephrine → H2O2 + NH3 + 3-Methoxy-4-hydroxyphenylglycolaldehyde  (cytosol)
   KEGG R04893; MetaNetX MNXR109198

19. 4-[(1R)-1-Hydroxy-2-(methylamino)ethyl]-1,2-benzenediol:oxygen oxidoreductase(deaminating)(flavin-containing) (rxn02087_c0), EC 1.4.3.4, 1.4.3.9
   H2O + O2 + L-Adrenaline → H2O2 + 3,4-Dihydroxymandelaldehyde + Methanamine  (cytosol)
   KEGG R02919; MetaNetX MNXR107825

20. 3,4-Dihydroxyphenylethyleneglycol:NAD+ oxidoreductase (rxn03333_c0), EC 1.1.1.1
   NAD + 3,4-Dihydroxyphenylethyleneglycol ⇌ H+ + NADH + 3,4-Dihydroxymandelaldehyde  (cytosol)
   Genes: NC_019748_1_3754520_3757081 or NC_019748_1_3991164_3990058
   KEGG R04880; MetaNetX MNXR94833

21. 3,4-Dihydroxymandelaldehyde:NAD+ oxidoreductase (rxn03335_c0), EC 1.2.1.3, 1.1.1.70
   H2O + NAD + 3,4-Dihydroxymandelaldehyde ⇌ 2 H+ + NADH + Dihydroxymandelic acid  (cytosol)
   Genes: NC_019748_1_2866264_2867790
   KEGG R04882; MetaNetX MNXR109188

22. 3-aminopropanal:NAD+ oxidoreductase (rxn00653_c0), EC 1.2.1.3, 1.1.1.70
   2 H+ + NADH + beta-Alanine ⇌ H2O + NAD + 3-Aminopropanal  (cytosol)
   Genes: NC_019748_1_2866264_2867790
   KEGG R00904; MetaNetX MNXR95748

23. Glycerol:NAD+ oxidoreductase (rxn00763_c0), EC 1.1.1.1
   NAD + Glycerol ⇌ H+ + NADH + D-Glyceraldehyde  (cytosol)
   Genes: NC_019748_1_3754520_3757081 or NC_019748_1_3991164_3990058 or NC_019748_1_95174_94347
   KEGG R01036; MetaNetX MNXR95709

24. D-Glyceraldehyde:NAD+ oxidoreductase (rxn01286_c0), EC 1.2.1.3, 1.1.1.70
   H2O + NAD + D-Glyceraldehyde → 2 H+ + NADH + Glycerate  (cytosol)
   Genes: NC_019748_1_2866264_2867790
   KEGG R01752; MetaNetX MNXR100310

25. 4-Aminobutyraldehyde:NAD+ oxidoreductase (rxn01459_c0), EC 1.2.1.3, 1.1.1.70
   H2O + NADP + 4-Aminobutanal → 2 H+ + NADPH + GABA  (cytosol)
   Genes: NC_019748_1_2866264_2867790
   KEGG R01986; MetaNetX MNXR94991

26. Retinol:NAD+ oxidoreductase (rxn01530_c0), EC 1.1.1.1
   NAD + Retinol ⇌ H+ + NADH + Retinal  (cytosol)
   Genes: NC_019748_1_3754520_3757081 or NC_019748_1_3991164_3990058
   KEGG R02124; MetaNetX MNXR103439

27. Tryptamine:oxygen oxidoreductase(deaminating)(flavin-containing) (rxn01564_c0), EC 1.4.3.4, 1.4.3.9
   H2O + O2 + Tryptamine → H2O2 + NH3 + Indoleacetaldehyde  (cytosol)
   KEGG R02173; MetaNetX MNXR104952

28. Indole-3-acetaldehyde:NAD+ oxidoreductase (rxn01937_c0), EC 1.2.1.3, 1.1.1.70
   H2O + NAD + Indoleacetaldehyde ⇌ 2 H+ + NADH + Indoleacetate  (cytosol)
   Genes: NC_019748_1_2866264_2867790
   KEGG R02678; MetaNetX MNXR95744

29. Propane-1,3-diol:NAD+ 1-oxidoreductase (rxn01710_c0), EC 1.1.1.1
   H+ + NADH + Propanal ⇌ NAD + Optal  (cytosol)
   Genes: NC_019748_1_3754520_3757081 or NC_019748_1_3991164_3990058
   KEGG R02377; MetaNetX MNXR95727

30. Tyramine:oxygen oxidoreductase(deaminating)(flavin-containing) (rxn01715_c0), EC 1.4.3.4, 1.4.3.9
   H2O + O2 + Tyramine → H2O2 + NH3 + 4-Hydroxyphenylacetaldehyde  (cytosol)
   KEGG R02382; MetaNetX MNXR104996

31. 4-Hydroxyphenylethanol:NAD+ oxidoreductase (rxn02996_c0), EC 1.1.1.1
   NAD + Tyrosol ⇌ H+ + NADH + 4-Hydroxyphenylacetaldehyde  (cytosol)
   Genes: NC_019748_1_3754520_3757081 or NC_019748_1_3991164_3990058
   KEGG R04304; MetaNetX MNXR108795

32. Aminoacetone:oxygen oxidoreductase(deaminating)(flavin-containing) (rxn01833_c0), EC 1.4.3.4, 1.4.3.9
   H2O + O2 + Aminoacetone → H2O2 + NH3 + 2-Oxopropanal  (cytosol)
   KEGG R02529; MetaNetX MNXR95149

33. 4-[(1R)-2-Amino-1-hydroxyethyl]-1,2-benzenediol:oxygen oxidoreductase(deaminating)(flavin-containing) (rxn01836_c0), EC 1.4.3.4, 1.4.3.9
   H2O + O2 + Arterenol → H2O2 + NH3 + 3,4-Dihydroxymandelaldehyde  (cytosol)
   KEGG R02532; MetaNetX MNXR94988

34. 4-aminobutanal:NAD+ 1-oxidoreductase (rxn01851_c0), EC 1.2.1.3, 1.1.1.70
   H2O + NAD + 4-Aminobutanal → 2 H+ + NADH + GABA  (cytosol)
   Genes: NC_019748_1_2866264_2867790
   KEGG R02549; MetaNetX MNXR95191

35. Phenylethylalcohol:NAD+ oxidoreductase (rxn01902_c0), EC 1.1.1.1
   NAD + 2-phenylethanol ⇌ H+ + NADH + alpha-Tolualdehyde  (cytosol)
   Genes: NC_019748_1_3754520_3757081 or NC_019748_1_3991164_3990058
   KEGG R02611; MetaNetX MNXR95722

36. Phenethylamine:oxygen oxidoreductase (deaminating) (rxn01903_c0), EC 1.4.3.4, 1.4.3.9
   H2O + O2 + Phenethylamine → H2O2 + NH3 + alpha-Tolualdehyde  (cytosol)
   KEGG R02613; MetaNetX MNXR102461

37. 5-Hydroxytryptamine:oxygen oxidoreductase(deaminating)(flavin-containing) (rxn02081_c0), EC 1.4.3.4, 1.4.3.9
   H2O + O2 + Serotonin → H2O2 + NH3 + 5-Hydroxyindoleacetaldehyde  (cytosol)
   KEGG R02908; MetaNetX MNXR95082

38. 5-Hydroxyindoleacetaldehyde:NAD+ oxidoreductase (rxn03354_c0), EC 1.2.1.3, 1.1.1.70
   H2O + NAD + 5-Hydroxyindoleacetaldehyde ⇌ 2 H+ + NADH + 5-Hydroxyindoleacetate  (cytosol)
   Genes: NC_019748_1_2866264_2867790
   KEGG R04903; MetaNetX MNXR109205

39. 2-Propyn-1-al:NAD+ oxidoreductase (rxn02106_c0), EC 1.2.1.3, 1.1.1.70
   H2O + NAD + 2-Propyn-1-al ⇌ 2 H+ + NADH + Propynoate  (cytosol)
   Genes: NC_019748_1_2866264_2867790
   KEGG R02940; MetaNetX MNXR107839

40. D-Glucuronolactone:NAD+ oxidoreductase (rxn02122_c0), EC 1.2.1.3, 1.1.1.70
   2 H2O + NAD + Glucurone → 3 H+ + NADH + D-Glucarate  (cytosol)
   Genes: NC_019748_1_2866264_2867790
   KEGG R02957; MetaNetX MNXR95753

41. 4-Trimethylammoniobutanal:NAD+ 1-oxidoreductase (rxn02350_c0), EC 1.2.1.47
   H2O + NAD + 4-Trimethylammoniobutanal ⇌ 2 H+ + NADH + gamma-butyrobetaine  (cytosol)
   Genes: NC_019748_1_2866264_2867790
   KEGG R03283; MetaNetX MNXR108074

42. (S)-Methylmalonate semialdehyde:NAD+ oxidoreductase (rxn02729_c0), EC 1.2.1.3, 1.1.1.70
   H2O + NAD + 3-Oxo-2-methylpropanoate ⇌ 2 H+ + NADH + Methylmalonate  (cytosol)
   Genes: NC_019748_1_2866264_2867790

43. N-Acetylputrescine:oxygen oxidoreductase(deaminating)(flavin-containing) (rxn02826_c0), EC 1.4.3.4, 1.4.3.9
   H2O + O2 + N-Acetylputrescine → H2O2 + NH3 + N4-Acetylaminobutanal  (cytosol)
   KEGG R04025; MetaNetX MNXR95900

44. N4-Acetylaminobutanal:NAD+ oxidoreductase (rxn03423_c0), EC 1.2.1.3, 1.1.1.70
   H2O + NAD + N4-Acetylaminobutanal ⇌ 2 H+ + NADH + 4-Acetamidobutanoate  (cytosol)
   Genes: NC_019748_1_2866264_2867790
   KEGG R05050; MetaNetX MNXR101805

45. Imidazole acetaldehyde:NAD+ oxidoreductase (rxn02853_c0), EC 1.2.1.3, 1.1.1.70
   H2O + NAD + Imidazole acetaldehyde ⇌ 2 H+ + NADH + 4-Imidazoleacetate  (cytosol)
   Genes: NC_019748_1_2866264_2867790
   KEGG R04065; MetaNetX MNXR95745

46. 4-(2-Aminoethyl)-1,2-benzenediol:oxygen oxidoreductase(deaminating)(flavin-containing) (rxn02993_c0), EC 1.4.3.4, 1.4.3.9
   H2O + O2 + Dopamine → H2O2 + NH3 + Protocatechuatealdehyde  (cytosol)
   KEGG R04300; MetaNetX MNXR94989

47. 3,4-Dihydroxyphenylacetaldehyde:NAD+ oxidoreductase (rxn02364_c0), EC 1.2.1.3, 1.1.1.70
   H2O + NAD + Protocatechuatealdehyde ⇌ 2 H+ + NADH + Homoprotocatechuate  (cytosol)
   Genes: NC_019748_1_2866264_2867790
   KEGG R03300; MetaNetX MNXR94831

48. N-Methylhistamine:oxygen oxidoreductase (deaminating) (copper-containing) (rxn03195_c0), EC 1.4.3.4, 1.4.3.9
   H2O + O2 + 3-Methylhistamine → H2O2 + NH3 + Methylimidazoleacetaldehyde  (cytosol)
   KEGG R04674; MetaNetX MNXR109037

49. rxn03282 (rxn03282_c0), EC 1.1.1.1
   NAD + 5beta-Cholestane-3alpha,7alpha,26-triol ⇌ H+ + NADH + 3alpha,7alpha-Dihydroxy-5beta-cholestan-26-al  (cytosol)
   Genes: NC_019748_1_3754520_3757081 or NC_019748_1_3991164_3990058
   KEGG R04805; MetaNetX MNXR109129

50. 3alpha,7alpha-Dihydroxy-5beta-cholestan-26-al:NAD+ oxidoreductase (rxn03106_c0), EC 1.2.1.3, 1.1.1.70
   H2O + NAD + 3alpha,7alpha-Dihydroxy-5beta-cholestan-26-al ⇌ 2 H+ + NADH + 3alpha,7alpha-Dihydroxy-5beta-cholestanate  (cytosol)
   Genes: NC_019748_1_2866264_2867790
   KEGG R04506; MetaNetX MNXR108934

51. 3-Hydroxykynurenamine:oxygen oxidoreductase(deaminating)(flavin-containing) (rxn03358_c0), EC 1.4.3.4, 1.4.3.9
   O2 + 3-Hydroxykynurenamine → H2O2 + NH3 + Quinoline-4,8-diol  (cytosol)
   KEGG R04907; MetaNetX MNXR94907

52. 5-Hydroxykynurenamine:oxygen oxidoreductase(deaminating)(flavin-containing) (rxn03359_c0), EC 1.4.3.4, 1.4.3.9
   O2 + 5-Hydroxykynurenamine → H2O2 + NH3 + Quinoline-4,6-diol  (cytosol)

53. Chloroacetaldehyde:NAD+ oxidoreductase (rxn03598_c0), EC 1.2.1.3, 1.1.1.70
   H2O + NAD + 2-Chloroethanal ⇌ 2 H+ + NADH + Chloroacetic acid  (cytosol)
   Genes: NC_019748_1_2866264_2867790
   KEGG R05286; MetaNetX MNXR109457

54. 3-Methylbutanol:NAD(P) oxidoreductase (rxn03955_c0), EC 1.1.1.1
   NAD + Isoamyl alcohol ⇌ H+ + NADH + 3-Methylbutanal  (cytosol)
   Genes: NC_019748_1_3754520_3757081 or NC_019748_1_3991164_3990058
   MetaNetX MNXR95720

55. Aldehyde:NAD+ oxidoreductase (rxn04234_c0), EC 1.2.1.3, 1.1.1.70
   H2O + NAD + Perillaldehyde ⇌ 2 H+ + NADH + Perillic acid  (cytosol)
   Genes: NC_019748_1_2866264_2867790
   KEGG R06366; MetaNetX MNXR110183

56. 1-hydroxymethylnaphthalene:NAD+ oxidoreductase (rxn04726_c0), EC 1.1.1.1
   NAD + 1-Naphthalenemethanol ⇌ H+ + NADH + 1-Naphthaldehyde  (cytosol)
   Genes: NC_019748_1_3754520_3757081 or NC_019748_1_3991164_3990058
   KEGG R06917; MetaNetX MNXR110642

57. (2-naphthyl)methanol:NAD+ oxidoreductase (rxn04736_c0), EC 1.1.1.1
   NAD + (2-Naphthyl)methanol ⇌ H+ + NADH + 2-Naphthaldehyde  (cytosol)
   Genes: NC_019748_1_3754520_3757081 or NC_019748_1_3991164_3990058
   KEGG R06927; MetaNetX MNXR110652

58. Trichloroethanol:NAD+ oxidoreductase (rxn04908_c0), EC 1.1.1.1
   H+ + NADH + Chloral hydrate → H2O + NAD + Trichloroethanol  (cytosol)
   Genes: NC_019748_1_3754520_3757081 or NC_019748_1_3991164_3990058
   KEGG R07105; MetaNetX MNXR110813

59. 1-octanal dehydrogenase (NAD+) (rxn09975_c0), EC 1.2.1.3, 1.1.1.70
   H2O + NAD + octanal ⇌ 2 H+ + NADH + octanoate  (cytosol)
   Genes: NC_019748_1_2866264_2867790
   MetaNetX MNXR95760

60. fatty aldehyde dehydrogenase (rxn19124_c0), EC 1.2.1.3, 1.1.1.70
   H2O + NAD + 1-Octanal ⇌ 2 H+ + NADH + octanoate  (cytosol)
   Genes: NC_019748_1_2866264_2867790

61. alcophosphamide:NAD+ oxidoreductase (rxn11809_c0), EC 1.1.1.1
   H+ + NADH + Aldophosphamide ⇌ NAD + Alcophosphamide  (cytosol)
   Genes: NC_019748_1_3754520_3757081 or NC_019748_1_3991164_3990058
   KEGG R08281; MetaNetX MNXR111836

62. 2-phenyl-1,3-propanediol monocarbamate:NAD+ oxidoreductase (rxn11834_c0), EC 1.1.1.1
   NAD + 2-Phenyl-1,3-propanediol monocarbamate ⇌ H+ + NADH + 3-Carbamoyl-2-phenylpropionaldehyde  (cytosol)
   Genes: NC_019748_1_3754520_3757081 or NC_019748_1_3991164_3990058
   KEGG R08306; MetaNetX MNXR111858

63. 4-hydroxy-5-phenyltetrahydro-1,3-oxazin-2-one:NAD+ oxidoreductase (rxn11838_c0), EC 1.1.1.1
   NAD + 4-Hydroxy-5-phenyltetrahydro-1,3-oxazin-2-one ⇌ H+ + NADH + 5-Phenyl-1,3-oxazinane-2,4-dione  (cytosol)
   Genes: NC_019748_1_3754520_3757081 or NC_019748_1_3991164_3990058
   KEGG R08310; MetaNetX MNXR111862

64. didemethylcitalopram:oxygen oxidoreductase(deaminating)(flavin-containing) (rxn11875_c0), EC 1.4.3.4, 1.4.3.9
   H2O + O2 + Didemethylcitalopram → H2O2 + NH3 + Citalopram aldehyde  (cytosol)
   KEGG R08348; MetaNetX MNXR97217

65. Citalopram:oxygen oxidoreductase(deaminating)(flavin-containing) (rxn12038_c0), EC 1.4.3.4, 1.4.3.9
   H2O + O2 + Citalopram → H2O2 + Citalopram aldehyde + (CH3)2NH  (cytosol)
   KEGG R08346; MetaNetX MNXR111897

66. Demethylcitalopram:oxygen oxidoreductase(deaminating)(flavin-containing) (rxn12039_c0), EC 1.4.3.4, 1.4.3.9
   H2O + O2 + Demethylcitalopram → H2O2 + Methanamine + Citalopram aldehyde  (cytosol)
   KEGG R08347; MetaNetX MNXR111898

67. trans-3-Chloro-2-propene-1-ol:NAD+ oxidoreductase (rxn14054_c0), EC 1.1.1.1
   NAD + trans-3-Chloro-2-propene-1-ol ⇌ H+ + NADH + 3-Chloroallyl aldehyde  (cytosol)
   Genes: NC_019748_1_3754520_3757081 or NC_019748_1_3991164_3990058
   KEGG R05233; MetaNetX MNXR109409

68. cis-3-Chloro-2-propene-1-ol:NAD+ oxidoreductase (rxn14089_c0), EC 1.1.1.1
   NAD + cis-3-Chloro-2-propene-1-ol ⇌ H+ + NADH + cis-3-Chloroallyl aldehyde  (cytosol)
   Genes: NC_019748_1_3754520_3757081 or NC_019748_1_3991164_3990058
   KEGG R05234; MetaNetX MNXR109410

69. 3-Butyn-1-al:NAD+ oxidoreductase (rxn33160_c0), EC 1.2.1.3, 1.1.1.70
   H2O + NAD + 3-Butyn-1-al ⇌ 2 H+ + NADH + 3-Butynoate  (cytosol)
   Genes: NC_019748_1_2866264_2867790

Genes: NC_019748_1_2866264_2867790, NC_019748_1_3754520_3757081, NC_019748_1_3991164_3990058, NC_019748_1_95174_94347